One subsystem of KBase model GCF_000019785.1, a genome-scale metabolic model of Leptothrix cholodnii SP-6: 13 reactions and 14 genes.
The model file names no subsystems; reactions are grouped by the subsystem or pathway that their identifiers have in BiGG, VMH, KEGG or MetaCyc, so a group may be only a fragment of its pathway.

- L-Glutamine + Chorismate ⇌ L-Glutamate + ADC in the cytosol. chorismate:L-glutamine aminotransferase (EC 2.6.1.85), encoded by LCHO_RS19320 or LCHO_RS19320 or LCHO_RS03255.
- ATP + L-Glutamate + Dihydropteroate → ADP + Phosphate + H+ + Dihydrofolate in the cytosol. 7,8-dihydropteroate:L-glutamate ligase (ADP-forming) (EC 6.3.2.12, 6.3.2.17), encoded by LCHO_RS08405.
- ATP + L-Glutamate + Tetrahydrofolate → ADP + Phosphate + H+ + THF-L-glutamate in the cytosol. Tetrahydrofolate:L-glutamate gamma-ligase (ADP-forming) (EC 6.3.2.17), encoded by LCHO_RS08405.
- ADC → Pyruvate + H+ + ABEE in the cytosol. 4-amino-4-deoxychorismate pyruvate-lyase (EC 4.1.3.38), encoded by LCHO_RS03255.
- ABEE + 2-Amino-4-hydroxy-6-hydroxymethyl-7-8-dihydropteridinediphosphate → PPi + H+ + Dihydropteroate in the cytosol. 2-amino-4-hydroxy-6-hydroxymethyl-7,8-dihydropteridine-diphosphate:4-aminobenzoate 2-amino-4-hydroxydihydropteridine-6-methenyltransferase (EC 2.5.1.15), encoded by LCHO_RS14090.
- ABEE + 6-hydroxymethyl dihydropterin ⇌ H2O + Dihydropteroate in the cytosol. 2-amino-4-hydroxy-6-hydroxymethyl-7,8-dihydropteridine:4-aminobenzoate 2-amino-4-hydroxydihydropteridine-6-methenyltransferase (EC 2.5.1.15), encoded by LCHO_RS14090.
- H2O + GTP → Formamidopyrimidine nucleoside triphosphate in the cytosol. GTP 8,9-hydrolase (EC 3.5.4.16), encoded by LCHO_RS09160.
- H2O + Formamidopyrimidine nucleoside triphosphate ⇌ Formate + H+ + 2,5-Diaminopyrimidine nucleoside triphosphate in the cytosol. formamidopyrimidine nucleoside triphosphate amidohydrolase (EC 3.5.4.16), encoded by LCHO_RS09160.
- 2,5-Diaminopyrimidine nucleoside triphosphate ⇌ 2,5-Diamino-6-(5'-triphosphoryl-3',4'-trihydroxy-2'-oxopentyl)- amino-4-oxopyrimidine in the cytosol. 2,5-Diaminopyrimidine nucleoside triphosphate mutase (EC 3.5.4.16), encoded by LCHO_RS09160.
- 2,5-Diamino-6-(5'-triphosphoryl-3',4'-trihydroxy-2'-oxopentyl)- amino-4-oxopyrimidine → H2O + 7,8-Dihydroneopterin 3'-triphosphate in the cytosol. 2-Amino-4-hydroxy-6-(erythro-1,2,3-trihydroxypropyl) dihydropteridine triphosphate hydrolase (EC 3.5.4.16), encoded by LCHO_RS09160.
- 3 H2O + 7,8-Dihydroneopterin 3'-triphosphate → 3 Phosphate + 3 H+ + Dihydroneopterin in the cytosol. 2-Amino-4-hydroxy-6-(erythro-1,2,3-trihydroxypropyl) dihydropteridine triphosphate phosphohydrolase (alkaline optimum) (EC 3.1.3.1), encoded by LCHO_RS11635 and LCHO_RS16035 and LCHO_RS21925 and LCHO_RS21230 and LCHO_RS12425 and LCHO_RS16040.
- Dihydroneopterin ⇌ Glycolaldehyde + 6-hydroxymethyl dihydropterin in the cytosol. 2-amino-4-hydroxy-6-(D-erythro-1,2,3-trihydroxypropyl)-7,8-dihydropteridine glycolaldehyde-lyase (EC 4.1.2.25), encoded by LCHO_RS00515 and LCHO_RS15695.
- ATP + 6-hydroxymethyl dihydropterin ⇌ AMP + H+ + 2-Amino-4-hydroxy-6-hydroxymethyl-7-8-dihydropteridinediphosphate in the cytosol. ATP:2-amino-4-hydroxy-6-hydroxymethyl-7,8-dihydropteridine 6'-pyrophosphotransferase (EC 2.7.6.3), encoded by LCHO_RS03385.

Subsystem: Folate biosynthesis